Cardiolipin Biosynthesis CL(16:1(9Z)/18:0/22:6(4Z,7Z,10Z,13Z,16Z,19Z)/22:6(4Z,7Z,10Z,13Z,16Z,19Z)) (SMP0093106, PW094127)

Organism: Rattus norvegicus
Category: Metabolite Pathway / Metabolic

Description:
Cardiolipin (CL) is an important component of the inner mitochondrial membrane where it constitutes about 20% of the total lipid composition. It is essential for the optimal function of numerous enzymes that are involved in mitochondrial energy metabolism (Wikipedia). Cardiolipin biosynthesis occurs mainly in the mitochondria, but there also exists an alternative synthesis route for CDP-diacylglycerol that takes place in the endoplasmic reticulum. This second route may supplement this pathway. All membrane-localized enzymes are coloured dark green in the image. First, dihydroxyacetone phosphate (or glycerone phosphate) from glycolysis is used by the cytosolic enzyme glycerol-3-phosphate dehydrogenase [NAD(+)] to synthesize sn-glycerol 3-phosphate. Second, the mitochondrial outer membrane enzyme glycerol-3-phosphate acyltransferase esterifies an acyl-group to the sn-1 position of sn-glycerol 3-phosphate to form 1-acyl-sn-glycerol 3-phosphate (lysophosphatidic acid or LPA). Third, the enzyme 1-acyl-sn-glycerol-3-phosphate acyltransferase converts LPA into phosphatidic acid (PA or 1,2-diacyl-sn-glycerol 3-phosphate) by esterifying an acyl-group to the sn-2 position of the glycerol backbone. PA is then transferred to the inner mitochondrial membrane to continue cardiolipin synthesis. Fourth, magnesium-dependent phosphatidate cytidylyltransferase catalyzes the conversion of PA into CDP-diacylglycerol. Fifth, CDP-diacylglycerol--glycerol-3-phosphate 3-phosphatidyltransferase synthesizes phosphatidylglycerophosphate (PGP). Sixth, phosphatidylglycerophosphatase and protein-tyrosine phosphatase dephosphorylates PGP to form phosphatidylglycerol (PG). Last, cardiolipin synthase catalyzes the synthesis of cardiolipin by transferring a phosphatidyl group from a second CDP-diacylglycerol to PG. It requires a divalent metal cation cofactor.

Reactions:
1. NADH + Dihydroxyacetone phosphate + Hydrogen Ion => NAD + Glycerol 3-phosphate; catalysed by Glycerol-3-phosphate dehydrogenase [NAD(+)], cytoplasmic (Gpd1l)
2. Palmitoleyl-CoA + Glycerol 3-phosphate => Coenzyme A + LPA(16:1(9Z)/0:0); catalysed by Glycerol-3-phosphate acyltransferase 2, mitochondrial (Gpat2)
3. Stearoyl-CoA + LPA(16:1(9Z)/0:0) => Coenzyme A + PA(16:1(9Z)/18:0); catalysed by 1-acylglycerol-3-phosphate O-acyltransferase 1
4. Transport: PA(16:1(9Z)/18:0) [Mitochondrial Outer Membrane] => PA(16:1(9Z)/18:0) [Mitochondrial Inner Membrane]
5. PA(16:1(9Z)/18:0) + Cytidine triphosphate => Pyrophosphate + CDP-DG(16:1(9Z)/18:0); catalysed by Phosphatidate cytidylyltransferase (Cds2); EC 2.7.7.41
6. CDP-DG(16:1(9Z)/18:0) + Glycerol 3-phosphate => PGP(16:1(9Z)/18:0) + Cytidine monophosphate; catalysed by CDP-diacylglycerol--glycerol-3-phosphate 3-phosphatidyltransferase (Pgs1); EC 2.7.8.5
7. PGP(16:1(9Z)/18:0) + Water => PG(16:1(9Z)/18:0) + Phosphate; catalysed by Phosphatidylglycerophosphatase and protein-tyrosine phosphatase 1 (Ptpmt1)
8. PG(16:1(9Z)/18:0) + CDP-DG(22:6(4Z,7Z,10Z,13Z,16Z,19Z)/22:6(4Z,7Z,10Z,13Z,16Z,19Z)) => Cytidine monophosphate + CL(16:1(9Z)/18:0/22:6(4Z,7Z,10Z,13Z,16Z,19Z)/22:6(4Z,7Z,10Z,13Z,16Z,19Z)); catalysed by Cardiolipin synthase (CMP-forming) (Crls1)

Linked pathways:
Glycolysis via Dihydroxyacetone phosphate

Proteins:
Phosphatidate cytidylyltransferase (Cds2, G3V8W2); Phosphatidylglycerophosphatase and protein-tyrosine phosphatase 1 (Ptpmt1, G3V7B6); CDP-diacylglycerol--glycerol-3-phosphate 3-phosphatidyltransferase (Pgs1, D4A5W8); Cardiolipin synthase (CMP-forming) (Crls1, Q5U2V5); Glycerol-3-phosphate dehydrogenase [NAD(+)] (Gpd1l, D3ZAP9); Glycerol-3-phosphate acyltransferase 2, mitochondrial (Gpat2, D3ZI76); 1-acylglycerol-3-phosphate O-acyltransferase 1

Metabolites:
CDP-DG(16:1(9Z)/18:0); CDP-DG(22:6(4Z,7Z,10Z,13Z,16Z,19Z)/22:6(4Z,7Z,10Z,13Z,16Z,19Z)); CL(16:1(9Z)/18:0/22:6(4Z,7Z,10Z,13Z,16Z,19Z)/22:6(4Z,7Z,10Z,13Z,16Z,19Z)); Coenzyme A; Cytidine monophosphate; Cytidine triphosphate; Dihydroxyacetone phosphate; Glycerol 3-phosphate; Hydrogen Ion; LPA(16:1(9Z)/0:0); NAD; NADH; PA(16:1(9Z)/18:0); PG(16:1(9Z)/18:0); PGP(16:1(9Z)/18:0); Palmitoleyl-CoA; Phosphate; Pyrophosphate; Stearoyl-CoA; Water

References:
PMID 15057822, PMID 22673903, PMID 15489334, PMID 15632090